CH (cumbof/muODE): mupirocin biosynthesis
Organism: an organism or community that the file does not name
3 reactions and 4 genes.

reaction | equation | compartment | EC | gene rule | PMID
rxn05465_c0: Malonyl-CoA:[acyl-carrier-protein] S-malonyltransferase | Malonyl-CoA + ACP -> CoA + Malonyl-acyl-carrierprotein- | cytosol | 2.3.1.39 | CP036523_1_308 or CP036523_1_820 or CP036523_1_821 | -
rxn08861_c0: malonyl-[acyl-carrier-protein] carboxy-lyase | H+ + Malonyl-acyl-carrierprotein- -> CO2 + Acetyl-ACP | cytosol | 2.3.1.-, 2.3.1.41, 4.1.1.- | - | -
rxn11409_c0: dTDP-4-amino-4,6-dideoxy-D-glucose acetyltransferase | Acetyl-CoA + dTDP-4-amino-4,6-dideoxy-D-galactose -> H+ + CoA + dTDP-4-acetamido-4,6-dideoxy-D-galactose | cytosol | 2.3.1.39 | CP036523_1_82 or CP036523_1_820 | -

Genes: CP036523_1_308, CP036523_1_820, CP036523_1_821, CP036523_1_82